Generated by homology with MetaCyc database (JunGeng/Microbiota-D3): L-tryptophan biosynthesis
Organism: Bacteroides fragilis YCH46
6 reactions and 8 genes.

1. anthranilate synthase (ANTHRANSYN-RXN), EC 4.1.3.27
   chorismate + L-glutamine ⇌ anthranilate + L-glutamate + H+ + pyruvate  (system)
   Genes: YP_099935.1 or YP_099936.1 or YP_099937.1

2. anthranilate phosphoribosyl transferase;anthranilate phosphoribosyltransferase (PRTRANS-RXN), EC 2.4.2.18
   N-(5-phosphoribosyl)-anthranilate + diphosphate ⇌ anthranilate + 5-phospho-alpha-D-ribose 1-diphosphate  (system)
   Genes: YP_099936.1 or YP_099937.1

3. phosphoribosylanthranilate isomerase (PRAISOM-RXN), EC 5.3.1.24
   N-(5-phosphoribosyl)-anthranilate → 1-(o-carboxyphenylamino)-1'-deoxyribulose 5'-phosphate  (system)
   Genes: YP_099939.1

4. indole-3-glycerol phosphate synthase (IGPSYN-RXN), EC 4.1.1.48
   1-(o-carboxyphenylamino)-1'-deoxyribulose 5'-phosphate + H+ → CO2 + (1S,2R)-1-C-(indol-3-yl)glycerol 3-phosphate + H2O  (system)
   Genes: YP_099938.1

5. Indole-3-glycerol phosphate lyase;;indoleglycerol phosphate aldolase;indole-3-glycerol phosphate lyase (RXN0-2381), EC 4.1.2.8
   (1S,2R)-1-C-(indol-3-yl)glycerol 3-phosphate ⇌ D-glyceraldehyde 3-phosphate + indole  (system)
   Genes: YP_099940.1

6. tryptophan synthase;tryptophan synthase beta subunit dimer (RXN0-2382), EC 4.2.1.122
   indole + L-serine → L-tryptophan + H2O  (system)
   Genes: YP_098526.1 or YP_099934.1

Genes: YP_099938.1, YP_098526.1, YP_099934.1, YP_099940.1, YP_099935.1, YP_099936.1, YP_099937.1, YP_099939.1